A KEGG organism pathway
Organism: Brevundimonas sp. SGAir0440 (Prokaryotes > Bacteria > Alphaproteobacteria > Brevundimonas)
Derived from the reference map by orthology, which does not show that the pathway is active here.

## Genes
- E7T10_15040: amino acid racemase [K01779; EC 5.1.1.13]

Name of this pathway: Nonribosomal peptide structures - Brevundimonas sp. SGAir0440
KEGG pathway brev01054
Class: Metabolism > Metabolism of terpenoids and polyketides
